Nucleotide sugar metabolism in Escherichia coli KTE79
Subsystem of AGORA2 Escherichia coli KTE79, a genome-scale metabolic model of Escherichia coli KTE79, version 2.01. It holds 7 reactions and 19 genes.

reaction | equation | compartment | EC | gene rule | PMID
AGPGT: GTP:alpha-D-glucose-1-phosphate guanylyltransferase | D-Glucose 1-phosphate + GTP + proton -> GDP-glucose + Diphosphate | cytosol | - | WP_000011612.1 or A1UU_RS20080 or A1UU_RS08165 or WP_001590681.1 | -
DDOGE: CDP-3,6-dideoxy-D-glucose 2-epimerase | CDP-3,6-dideoxy-D-glucose <-> CDP-3,6-dideoxy-D-mannose | cytosol | - | WP_001577400.1 or A1UU_RS15850 | -
G1PAT: ADP:glucose-1-phosphate adenylyltransferase | ADP + D-Glucose 1-phosphate + proton <-> ADP alpha-D-glucoside(2-) + hydrogenphosphate | cytosol | - | WP_001590582.1 | -
G1PTT: Glucose-1-Phosphate Thymidylyltransferase | dTTP + D-Glucose 1-phosphate + proton -> dTDP-glucose(2-) + Diphosphate | cytosol | 2.7.7.24 | WP_000857508.1 or A1UU_RS15835 or A1UU_RS0122745 or A1UU_RS02725 | -
TDPGDH: DTDPglucose 4, 6-Dehydratase | dTDP-glucose(2-) -> dTDP-4-dehydro-6-deoxy-alpha-D-glucose(2-) + Water | cytosol | 4.2.1.46 | A1UU_RS15840 or A1UU_RS02715 or WP_001226595.1 or WP_001590300.1 | -
R5PAT: ADP:D-ribose-5-phosphate adenylyltransferase | ADP + proton + alpha-D-Ribose 5-phosphate <-> ADPribose + hydrogenphosphate | cytosol | - | WP_000859527.1 or A1UU_RS11385 | -
R5PPT: ATP:D-ribose-5-phosphate 1-phosphotransferase | ATP + alpha-D-Ribose 5-phosphate <-> ADP + proton + D-Ribose 1,5-bisphosphate | cytosol | - | A1UU_RS06480 or WP_000068076.1 | -